Metabolic pathways - Cedecea neteri M006 (part 3 of 10)
KEGG pathway cem01100
Organism: Cedecea neteri M006 (Prokaryotes > Bacteria > Enterobacteria > Cedecea)
Projected from a reference pathway through KEGG orthologs, so not all of it need apply to this organism.

Ubiquinone biosynthesis, prokaryotes, chorismate (+ polyprenyl-PP) => ubiquinol (module M00117, complete in this genome)
7. 2-Methoxy-6-all-trans-polyprenyl-1,4-benzoquinol <=> 5-Methoxy-2-methyl-3-(all-trans-polyprenyl)benzene-1,4-diol. S-Adenosyl-L-methionine + 2-Methoxy-6-all-trans-polyprenyl-1,4-benzoquinol <=> S-Adenosyl-L-homocysteine + 5-Methoxy-2-methyl-3-(all-trans-polyprenyl)benzene-1,4-diol (R09737, EC 2.1.1.201). Catalysed by demethylmenaquinone methyltransferase / 2-methoxy-6-polyprenyl-1,4-benzoquinol methylase: ubiE.
8. 5-Methoxy-2-methyl-3-(all-trans-polyprenyl)benzene-1,4-diol <=> 3-Demethylubiquinol. 5-Methoxy-2-methyl-3-(all-trans-polyprenyl)benzene-1,4-diol + Reduced acceptor + Oxygen <=> 3-Demethylubiquinol + Acceptor + H2O (R12067, EC 1.14.99.60). Catalysed by 3-demethoxyubiquinol 3-hydroxylase: ubiF (LH23_11480).
9. 3-Demethylubiquinol <=> Ubiquinol. S-Adenosyl-L-methionine + 3-Demethylubiquinol <=> S-Adenosyl-L-homocysteine + Ubiquinol (R12657, EC 2.1.1.64). Catalysed by 2-polyprenyl-6-hydroxyphenyl methylase / 3-demethylubiquinone-9 3-methyltransferase: LH23_21440.

Phenylacetate degradation, phenylaxetate => acetyl-CoA/succinyl-CoA (module M00878, complete in this genome)
1. Phenylacetic acid <=> Phenylacetyl-CoA. ATP + Phenylacetic acid + CoA <=> AMP + Diphosphate + Phenylacetyl-CoA (R02539, EC 6.2.1.30). Catalysed by phenylacetate-CoA ligase: LH23_16505.
2. Phenylacetyl-CoA <=> 2-(1,2-Epoxy-1,2-dihydrophenyl)acetyl-CoA. Phenylacetyl-CoA + Oxygen + NADPH + H+ <=> 2-(1,2-Epoxy-1,2-dihydrophenyl)acetyl-CoA + H2O + NADP+ (R09838, EC 1.14.13.149). Catalysed by ring-1,2-phenylacetyl-CoA epoxidase subunit PaaA: paaA (LH23_16455); ring-1,2-phenylacetyl-CoA epoxidase subunit PaaB: paaB (LH23_16460); ring-1,2-phenylacetyl-CoA epoxidase subunit PaaC: LH23_16465; ring-1,2-phenylacetyl-CoA epoxidase subunit PaaD: LH23_16470; ring-1,2-phenylacetyl-CoA epoxidase subunit PaaE: LH23_16475.
3. 2-(1,2-Epoxy-1,2-dihydrophenyl)acetyl-CoA <=> 2-Oxepin-2(3H)-ylideneacetyl-CoA (R09837, EC 5.3.3.18). Catalysed by 2-(1,2-epoxy-1,2-dihydrophenyl)acetyl-CoA isomerase: LH23_16485.
4. 2-Oxepin-2(3H)-ylideneacetyl-CoA <=> 3-Oxo-5,6-dehydrosuberyl-CoA semialdehyde. 2-Oxepin-2(3H)-ylideneacetyl-CoA + H2O <=> 3-Oxo-5,6-dehydrosuberyl-CoA semialdehyde (R09836, EC 3.3.2.12). Catalysed by oxepin-CoA hydrolase / 3-oxo-5,6-dehydrosuberyl-CoA semialdehyde dehydrogenase: LH23_16450.
5. 3-Oxo-5,6-dehydrosuberyl-CoA semialdehyde <=> 3-Oxo-5,6-dehydrosuberyl-CoA. 3-Oxo-5,6-dehydrosuberyl-CoA semialdehyde + NADP+ + H2O <=> 3-Oxo-5,6-dehydrosuberyl-CoA + NADPH + H+ (R09820, EC 1.2.1.91). Catalysed by oxepin-CoA hydrolase / 3-oxo-5,6-dehydrosuberyl-CoA semialdehyde dehydrogenase: LH23_16450.
6. 3-Oxo-5,6-dehydrosuberyl-CoA <=> 5-Carboxy-2-pentenoyl-CoA. 3-Oxo-5,6-dehydrosuberyl-CoA + CoA <=> 5-Carboxy-2-pentenoyl-CoA + Acetyl-CoA (R09839, EC 2.3.1.223). Catalysed by 3-oxo-5,6-didehydrosuberyl-CoA/3-oxoadipyl-CoA thiolase: LH23_16500; 2-(1,2-epoxy-1,2-dihydrophenyl)acetyl-CoA isomerase: LH23_16485.
7. 5-Carboxy-2-pentenoyl-CoA <=> (3S)-3-Hydroxyadipyl-CoA. 5-Carboxy-2-pentenoyl-CoA + H2O <=> (3S)-3-Hydroxyadipyl-CoA (R06942, EC 4.2.1.17). Catalysed by enoyl-CoA hydratase: LH23_16480; 3-hydroxyacyl-CoA dehydrogenase / enoyl-CoA hydratase / 3-hydroxybutyryl-CoA epimerase: fadJ; 3-hydroxyacyl-CoA dehydrogenase / enoyl-CoA hydratase / 3-hydroxybutyryl-CoA epimerase / enoyl-CoA isomerase: fadB.
8. (3S)-3-Hydroxyadipyl-CoA <=> 3-Oxoadipyl-CoA. (3S)-3-Hydroxyadipyl-CoA + NAD+ <=> 3-Oxoadipyl-CoA + NADH + H+ (R06941, EC 1.1.1.157, 1.1.1.35). Catalysed by 3-hydroxybutyryl-CoA dehydrogenase: LH23_16490, LH23_18815; 3-hydroxyacyl-CoA dehydrogenase / enoyl-CoA hydratase / 3-hydroxybutyryl-CoA epimerase: fadJ; 3-hydroxyacyl-CoA dehydrogenase / enoyl-CoA hydratase / 3-hydroxybutyryl-CoA epimerase / enoyl-CoA isomerase: fadB.
9. 3-Oxoadipyl-CoA <=> Succinyl-CoA. Succinyl-CoA + Acetyl-CoA <=> CoA + 3-Oxoadipyl-CoA (R00829, EC 2.3.1.16, 2.3.1.174). Catalysed by acetyl-CoA acyltransferase: fadA, fadI; 3-oxo-5,6-didehydrosuberyl-CoA/3-oxoadipyl-CoA thiolase: LH23_16500.

Thiamine biosynthesis, prokaryotes, AIR (+ DXP/tyrosine) => TMP/TPP (module M00127, complete in this genome)
1. Sulfur-carrier protein <=> Adenylyl-[sulfur-carrier protein]. Sulfur-carrier protein + ATP <=> Adenylyl-[sulfur-carrier protein] + Diphosphate (R07459, EC 2.7.7.73). Catalysed by sulfur carrier protein ThiS adenylyltransferase: LH23_06450.
2. Adenylyl-[sulfur-carrier protein] <=> Thiocarboxy-[sulfur-carrier protein]. [Enzyme]-S-sulfanylcysteine + Adenylyl-[sulfur-carrier protein] + Reduced acceptor <=> AMP + Thiocarboxy-[sulfur-carrier protein] + [Enzyme]-cysteine + Acceptor (R07461, EC 2.8.1.4). Catalysed by tRNA uracil 4-sulfurtransferase: LH23_10195.
3. New starting compound: L-Tyrosine <=> Iminoglycine. L-Tyrosine + S-Adenosyl-L-methionine + Reduced acceptor <=> Iminoglycine + 4-Cresol + 5'-Deoxyadenosine + L-Methionine + Acceptor (R10246, EC 4.1.99.19). Catalysed by 2-iminoacetate synthase: thiH (LH23_06435).
4. 1-Deoxy-D-xylulose 5-phosphate + Iminoglycine + Thiocarboxy-[sulfur-carrier protein] <=> 2-[(2R,5Z)-2-Carboxy-4-methylthiazol-5(2H)-ylidene]ethyl phosphate. 1-Deoxy-D-xylulose 5-phosphate + Iminoglycine + Thiocarboxy-[sulfur-carrier protein] <=> 2-[(2R,5Z)-2-Carboxy-4-methylthiazol-5(2H)-ylidene]ethyl phosphate + Sulfur-carrier protein + 2 H2O (R10247, EC 2.8.1.10). Catalysed by thiazole synthase: LH23_06440.
5. 2-[(2R,5Z)-2-Carboxy-4-methylthiazol-5(2H)-ylidene]ethyl phosphate <=> 2-(2-Carboxy-4-methylthiazol-5-yl)ethyl phosphate. Reaction R09977. No gene is listed for this step.
6. New starting compound: Aminoimidazole ribotide <=> 4-Amino-2-methyl-5-(phosphooxymethyl)pyrimidine. Aminoimidazole ribotide + S-Adenosyl-L-methionine <=> 4-Amino-2-methyl-5-(phosphooxymethyl)pyrimidine + 5'-Deoxyadenosine + L-Methionine + Formate + CO (R03472, EC 4.1.99.17). Catalysed by phosphomethylpyrimidine synthase: LH23_06460.
7. 4-Amino-2-methyl-5-(phosphooxymethyl)pyrimidine <=> 4-Amino-5-hydroxymethyl-2-methylpyrimidine diphosphate. ATP + 4-Amino-2-methyl-5-(phosphooxymethyl)pyrimidine <=> ADP + 4-Amino-5-hydroxymethyl-2-methylpyrimidine diphosphate (R04509, EC 2.7.4.7). Catalysed by hydroxymethylpyrimidine/phosphomethylpyrimidine kinase: LH23_20885.
8. 4-Amino-5-hydroxymethyl-2-methylpyrimidine diphosphate + 2-(2-Carboxy-4-methylthiazol-5-yl)ethyl phosphate <=> Thiamin monophosphate. 4-Amino-5-hydroxymethyl-2-methylpyrimidine diphosphate + 2-(2-Carboxy-4-methylthiazol-5-yl)ethyl phosphate <=> Thiamin monophosphate + Diphosphate + CO2 (R10712, EC 2.5.1.3). Catalysed by thiamine-phosphate pyrophosphorylase: LH23_06455.
9. Thiamin monophosphate <=> Thiamin diphosphate. ATP + Thiamin monophosphate <=> ADP + Thiamin diphosphate (R00617, EC 2.7.4.16). Catalysed by thiamine-monophosphate kinase: LH23_10170.

Deoxyribonucleotide biosynthesis, ADP/GDP/CDP/UDP => dATP/dGTP/dCTP/dUTP (module M00053, complete in this genome)
1. ADP <=> dADP. dADP + Thioredoxin disulfide + H2O <=> Thioredoxin + ADP (R02017, EC 1.17.4.1). Catalysed by ribonucleoside-diphosphate reductase alpha chain: LH23_00725, LH23_21445; ribonucleoside-diphosphate reductase beta chain: LH23_00730, LH23_21450.
2. dADP <=> dATP. ATP + dADP <=> ADP + dATP (R01137, EC 2.7.4.6). Catalysed by nucleoside-diphosphate kinase: LH23_23195.
3. New starting compound: GDP <=> dGDP. dGDP + Thioredoxin disulfide + H2O <=> GDP + Thioredoxin (R02019, EC 1.17.4.1). Catalysed by ribonucleoside-diphosphate reductase alpha chain: LH23_00725, LH23_21445; ribonucleoside-diphosphate reductase beta chain: LH23_00730, LH23_21450.
4. dGDP <=> dGTP. ATP + dGDP <=> ADP + dGTP (R01857, EC 2.7.4.6). Catalysed by nucleoside-diphosphate kinase: LH23_23195.
5. New starting compound: CDP <=> dCDP. dCDP + Thioredoxin disulfide + H2O <=> Thioredoxin + CDP (R02024, EC 1.17.4.1). Catalysed by ribonucleoside-diphosphate reductase alpha chain: LH23_00725, LH23_21445; ribonucleoside-diphosphate reductase beta chain: LH23_00730, LH23_21450.
6. dCDP <=> dCTP. ATP + dCDP <=> ADP + dCTP (R02326, EC 2.7.4.6). Catalysed by nucleoside-diphosphate kinase: LH23_23195.
7. New starting compound: UDP <=> dUDP. dUDP + Thioredoxin disulfide + H2O <=> Thioredoxin + UDP (R02018, EC 1.17.4.1). Catalysed by ribonucleoside-diphosphate reductase alpha chain: LH23_00725, LH23_21445; ribonucleoside-diphosphate reductase beta chain: LH23_00730, LH23_21450.
8. dUDP <=> dUTP. ATP + dUDP <=> ADP + dUTP (R02331, EC 2.7.4.6). Catalysed by nucleoside-diphosphate kinase: LH23_23195.

Gluconeogenesis, oxaloacetate => fructose-6P (module M00003, complete in this genome)
1. Oxaloacetate <=> Phosphoenolpyruvate. ATP + Oxaloacetate <=> ADP + Phosphoenolpyruvate + CO2 (R00341, EC 4.1.1.49). Catalysed by phosphoenolpyruvate carboxykinase (ATP): LH23_03820.
2. Phosphoenolpyruvate <=> 2-Phospho-D-glycerate. Reaction R00658 (eno, LH23_18505), as in step 9 of module M00001.
3. 2-Phospho-D-glycerate <=> 3-Phospho-D-glycerate. Reaction R01518 (gpmA, LH23_05650, LH23_08575), as in step 8 of module M00001.
4. 3-Phospho-D-glycerate <=> 3-Phospho-D-glyceroyl phosphate. Reaction R01512 (LH23_01800), as in step 7 of module M00001.
5. 3-Phospho-D-glyceroyl phosphate <=> D-Glyceraldehyde 3-phosphate. Reaction R01061 (LH23_14400, LH23_18870), as in step 6 of module M00001.
6. D-Glyceraldehyde 3-phosphate <=> Glycerone phosphate. Reaction R01015 (LH23_05720), as in step 5 of module M00001.
7. Glycerone phosphate + D-Glyceraldehyde 3-phosphate <=> D-Fructose 1,6-bisphosphate. Reaction R01068 (LH23_01795, LH23_20855), as in step 4 of module M00001.
8. D-Fructose 1,6-bisphosphate <=> D-Fructose 6-phosphate. D-Fructose 1,6-bisphosphate + H2O <=> D-Fructose 6-phosphate + Orthophosphate (R00762, EC 3.1.3.11). Catalysed by fructose-1,6-bisphosphatase II: LH23_05740; fructose-1,6-bisphosphatase I: LH23_07860.

Siroheme biosynthesis, glutamyl-tRNA => siroheme (module M00846, complete in this genome)
1. L-Glutamyl-tRNA(Glu) <=> (S)-4-Amino-5-oxopentanoate. Reaction R04109 (hemA), as in step 2 of module M00121.
2. (S)-4-Amino-5-oxopentanoate <=> 5-Aminolevulinate. Reaction R02272 (LH23_09210), as in step 3 of module M00121.
3. 5-Aminolevulinate <=> Porphobilinogen. Reaction R00036 (LH23_06260), as in step 4 of module M00121.
4. Porphobilinogen <=> Hydroxymethylbilane. Reaction R00084 (hemC), as in step 5 of module M00121.
5. Hydroxymethylbilane <=> Uroporphyrinogen III. Reaction R03165 (hemD), as in step 6 of module M00121.
6. Uroporphyrinogen III <=> Precorrin 2. 2 S-Adenosyl-L-methionine + Uroporphyrinogen III <=> 2 S-Adenosyl-L-homocysteine + Precorrin 2 (R03194, EC 2.1.1.107). Catalysed by uroporphyrin-III C-methyltransferase / precorrin-2 dehydrogenase / sirohydrochlorin ferrochelatase: cysG (LH23_03675); uroporphyrin-III C-methyltransferase: LH23_06095.
7. Precorrin 2 <=> Sirohydrochlorin. Precorrin 2 + NAD+ <=> Sirohydrochlorin + NADH + H+ (R03947, EC 1.3.1.76). Catalysed by uroporphyrin-III C-methyltransferase / precorrin-2 dehydrogenase / sirohydrochlorin ferrochelatase: cysG.
8. Sirohydrochlorin <=> Siroheme. Siroheme + 2 H+ <=> Fe2+ + Sirohydrochlorin (R02864, EC 4.99.1.4). Catalysed by uroporphyrin-III C-methyltransferase / precorrin-2 dehydrogenase / sirohydrochlorin ferrochelatase: cysG.

Ubiquinone biosynthesis, O2-independent, prokaryotes, chorismate (+ polyprenyl-PP) => ubiquinol (module M00989, complete in this genome)
1. Chorismate <=> 4-Hydroxybenzoate. Reaction R01302 (ubiC), as in step 1 of module M00117.
2. 4-Hydroxybenzoate + all-trans-Polyprenyl diphosphate <=> 4-Hydroxy-3-polyprenylbenzoate. Reaction R05000 (ubiA), as in step 2 of module M00117.
3. 4-Hydroxy-3-polyprenylbenzoate <=> 2-Polyprenylphenol. Reaction R04985 (LH23_06270, LH23_21780), as in step 3 of module M00117.
4. 2-Polyprenylphenol <=> 2-Polyprenyl-6-hydroxyphenol. 2-Polyprenylphenol + Prephenate + Acceptor <=> 2-Polyprenyl-6-hydroxyphenol + Phenylpyruvate + CO2 + Reduced acceptor (R13439, EC 1.97.1.15). Catalysed by 2-(all-trans-polyprenyl)phenol 6-hydroxylase (prephenate) UbiU: LH23_02750; 2-(all-trans-polyprenyl)phenol 6-hydroxylase (prephenate) UbiV: LH23_02755.
5. 2-Polyprenyl-6-hydroxyphenol <=> 2-Polyprenyl-6-methoxyphenol. Reaction R08769 (LH23_21440), as in step 5 of module M00117.
6. 2-Polyprenyl-6-methoxyphenol <=> 2-Methoxy-6-all-trans-polyprenyl-1,4-benzoquinol. 2-Polyprenyl-6-methoxyphenol + Prephenate + Acceptor <=> 2-Methoxy-6-all-trans-polyprenyl-1,4-benzoquinol + Phenylpyruvate + CO2 + Reduced acceptor (R13440, EC 1.97.1.15). Catalysed by 2-(all-trans-polyprenyl)phenol 6-hydroxylase (prephenate) UbiU: LH23_02750; 2-(all-trans-polyprenyl)phenol 6-hydroxylase (prephenate) UbiV: LH23_02755.
7. 2-Methoxy-6-all-trans-polyprenyl-1,4-benzoquinol <=> 5-Methoxy-2-methyl-3-(all-trans-polyprenyl)benzene-1,4-diol. Reaction R09737 (ubiE), as in step 7 of module M00117.
8. 5-Methoxy-2-methyl-3-(all-trans-polyprenyl)benzene-1,4-diol <=> 3-Demethylubiquinol. 5-Methoxy-2-methyl-3-(all-trans-polyprenyl)benzene-1,4-diol + Prephenate + Acceptor <=> 3-Demethylubiquinol + Phenylpyruvate + CO2 + Reduced acceptor (R13441, EC 1.97.1.15). Catalysed by 2-(all-trans-polyprenyl)phenol 6-hydroxylase (prephenate) UbiU: LH23_02750; 2-(all-trans-polyprenyl)phenol 6-hydroxylase (prephenate) UbiV: LH23_02755.
9. 3-Demethylubiquinol <=> Ubiquinol. Reaction R12657 (LH23_21440), as in step 9 of module M00117.

PreQ1 biosynthesis, GTP => 7-Aminomethyl-7-deazaguanine (module M00988, complete in this genome)
1. GTP <=> Formamidopyrimidine nucleoside triphosphate. Reaction R00428 (folE, LH23_13205), as in step 1 of module M00126.
2. Formamidopyrimidine nucleoside triphosphate <=> 2,5-Diaminopyrimidine nucleoside triphosphate. Reaction R05046 (folE, LH23_13205), as in step 2 of module M00126.
3. 2,5-Diaminopyrimidine nucleoside triphosphate <=> 2,5-Diamino-6-(5'-triphosphoryl-3',4'-trihydroxy-2'-oxopentyl)-amino-4-oxopyrimidine. Reaction R05048 (folE, LH23_13205), as in step 3 of module M00126.
4. 2,5-Diamino-6-(5'-triphosphoryl-3',4'-trihydroxy-2'-oxopentyl)-amino-4-oxopyrimidine <=> 7,8-Dihydroneopterin 3'-triphosphate. Reaction R04639 (folE, LH23_13205), as in step 4 of module M00126.
5. 7,8-Dihydroneopterin 3'-triphosphate <=> 6-Carboxy-5,6,7,8-tetrahydropterin. 7,8-Dihydroneopterin 3'-triphosphate + H2O <=> 6-Carboxy-5,6,7,8-tetrahydropterin + Acetaldehyde + Triphosphate (R09959, EC 4.1.2.50). Catalysed by 6-pyruvoyltetrahydropterin/6-carboxytetrahydropterin synthase: LH23_01060.
6. 6-Carboxy-5,6,7,8-tetrahydropterin <=> 7-Carboxy-7-carbaguanine. 6-Carboxy-5,6,7,8-tetrahydropterin <=> 7-Carboxy-7-carbaguanine + Ammonia (R10002, EC 4.3.99.3). Catalysed by 7-carboxy-7-deazaguanine synthase: LH23_01115.
7. 7-Carboxy-7-carbaguanine <=> 7-Cyano-7-carbaguanine. 2 ATP + Ammonia + 7-Carboxy-7-carbaguanine <=> 2 AMP + 2 Diphosphate + 7-Cyano-7-carbaguanine (R09978, EC 6.3.4.20). Catalysed by 7-cyano-7-deazaguanine synthase: LH23_10330.
8. 7-Cyano-7-carbaguanine <=> 7-Aminomethyl-7-carbaguanine. 7-Aminomethyl-7-carbaguanine + 2 NADP+ <=> 7-Cyano-7-carbaguanine + 2 NADPH + 2 H+ (R07605, EC 1.7.1.13). Catalysed by 7-cyano-7-deazaguanine reductase: queF (LH23_01215).

Shikimate pathway, phosphoenolpyruvate + erythrose-4P => chorismate (module M00022, complete in this genome)
1. Phosphoenolpyruvate + D-Erythrose 4-phosphate <=> 2-Dehydro-3-deoxy-D-arabino-heptonate 7-phosphate. Phosphoenolpyruvate + D-Erythrose 4-phosphate + H2O <=> 2-Dehydro-3-deoxy-D-arabino-heptonate 7-phosphate + Orthophosphate (R01826, EC 2.5.1.54). Catalysed by 3-deoxy-7-phosphoheptulonate synthase: LH23_00380, LH23_11790, LH23_14730.
2. 2-Dehydro-3-deoxy-D-arabino-heptonate 7-phosphate <=> 3-Dehydroquinate. 2-Dehydro-3-deoxy-D-arabino-heptonate 7-phosphate <=> 3-Dehydroquinate + Orthophosphate (R03083, EC 4.2.3.4). Catalysed by 3-dehydroquinate synthase: aroB (LH23_03745).
3. 3-Dehydroquinate <=> 3-Dehydroshikimate. 3-Dehydroquinate <=> 3-Dehydroshikimate + H2O (R03084, EC 4.2.1.10). Catalysed by 3-dehydroquinate dehydratase II: LH23_03185.
4. 3-Dehydroshikimate <=> Shikimate. Shikimate + NADP+ <=> 3-Dehydroshikimate + NADPH + H+ (R02413, EC 1.1.1.25). Catalysed by shikimate dehydrogenase: LH23_03295.
5. Shikimate <=> Shikimate 3-phosphate. ATP + Shikimate <=> ADP + Shikimate 3-phosphate (R02412, EC 2.7.1.71). Catalysed by shikimate kinase: aroK (LH23_03750), LH23_10015.
6. Shikimate 3-phosphate <=> 5-O-(1-Carboxyvinyl)-3-phosphoshikimate. Phosphoenolpyruvate + Shikimate 3-phosphate <=> Orthophosphate + 5-O-(1-Carboxyvinyl)-3-phosphoshikimate (R03460, EC 2.5.1.19). Catalysed by 3-phosphoshikimate 1-carboxyvinyltransferase: LH23_12755.
7. 5-O-(1-Carboxyvinyl)-3-phosphoshikimate <=> Chorismate. 5-O-(1-Carboxyvinyl)-3-phosphoshikimate <=> Chorismate + Orthophosphate (R01714, EC 4.2.3.5). Catalysed by chorismate synthase: LH23_21870.

Pyridoxal phosphate biosynthesis, erythrose-4P => pyridoxal-P (module M00124, complete in this genome)
1. D-Erythrose 4-phosphate <=> 4-Phospho-D-erythronate. D-Erythrose 4-phosphate + NAD+ + H2O <=> 4-Phospho-D-erythronate + NADH + H+ (R01825, EC 1.2.1.72). Catalysed by D-erythrose 4-phosphate dehydrogenase: gapA (LH23_01805).
2. 4-Phospho-D-erythronate <=> 2-Oxo-3-hydroxy-4-phosphobutanoate. 4-Phospho-D-erythronate + NAD+ <=> 2-Oxo-3-hydroxy-4-phosphobutanoate + NADH + H+ (R04210, EC 1.1.1.290). Catalysed by erythronate-4-phosphate dehydrogenase: LH23_21825.
3. 2-Oxo-3-hydroxy-4-phosphobutanoate <=> O-Phospho-4-hydroxy-L-threonine. O-Phospho-4-hydroxy-L-threonine + 2-Oxoglutarate <=> 2-Oxo-3-hydroxy-4-phosphobutanoate + L-Glutamate (R05085, EC 2.6.1.52). Catalysed by phosphoserine aminotransferase: LH23_12750.
4. O-Phospho-4-hydroxy-L-threonine <=> 2-Amino-3-oxo-4-phosphonooxybutyrate. O-Phospho-4-hydroxy-L-threonine + NAD+ <=> 2-Amino-3-oxo-4-phosphonooxybutyrate + NADH + H+ (R05681, EC 1.1.1.262). Catalysed by 4-hydroxythreonine-4-phosphate dehydrogenase: pdxA (LH23_08785).
5. 2-Amino-3-oxo-4-phosphonooxybutyrate <=> 3-Amino-2-oxopropyl phosphate. 2-Amino-3-oxo-4-phosphonooxybutyrate <=> 3-Amino-2-oxopropyl phosphate + CO2 (R07406, EC 1.1.1.262). Catalysed by 4-hydroxythreonine-4-phosphate dehydrogenase: pdxA.
6. 3-Amino-2-oxopropyl phosphate <=> Pyridoxine phosphate. 3-Amino-2-oxopropyl phosphate + 1-Deoxy-D-xylulose 5-phosphate <=> Pyridoxine phosphate + Orthophosphate + 2 H2O (R05838, EC 2.6.99.2). Catalysed by pyridoxine 5-phosphate synthase: LH23_00195.
7. Pyridoxine phosphate <=> Pyridoxal phosphate. Pyridoxine phosphate + Oxygen <=> Hydrogen peroxide + Pyridoxal phosphate (R00278, EC 1.4.3.5). Catalysed by pyridoxamine 5'-phosphate oxidase: LH23_15055.

UDP-MurNAc biosynthesis, Fru-6P => UDP-MurNAc (module M00995, complete in this genome)
1. D-Fructose 6-phosphate <=> D-Glucosamine 6-phosphate. L-Glutamine + D-Fructose 6-phosphate <=> L-Glutamate + D-Glucosamine 6-phosphate (R00768, EC 2.6.1.16). Catalysed by glutamine---fructose-6-phosphate transaminase (isomerizing): LH23_05215.
2. D-Glucosamine 6-phosphate <=> alpha-D-Glucosamine 1-phosphate. alpha-D-Glucosamine 1-phosphate <=> D-Glucosamine 6-phosphate (R02060, EC 5.4.2.10). Catalysed by phosphoglucosamine mutase: glmM (LH23_02830).
3. alpha-D-Glucosamine 1-phosphate <=> N-Acetyl-alpha-D-glucosamine 1-phosphate. Acetyl-CoA + alpha-D-Glucosamine 1-phosphate <=> CoA + N-Acetyl-alpha-D-glucosamine 1-phosphate (R05332, EC 2.3.1.157). Catalysed by bifunctional UDP-N-acetylglucosamine pyrophosphorylase / glucosamine-1-phosphate N-acetyltransferase: glmU (LH23_05220).
4. N-Acetyl-alpha-D-glucosamine 1-phosphate <=> UDP-N-acetyl-alpha-D-glucosamine. UTP + N-Acetyl-alpha-D-glucosamine 1-phosphate <=> Diphosphate + UDP-N-acetyl-alpha-D-glucosamine (R00416, EC 2.7.7.23). Catalysed by bifunctional UDP-N-acetylglucosamine pyrophosphorylase / glucosamine-1-phosphate N-acetyltransferase: glmU.
5. UDP-N-acetyl-alpha-D-glucosamine <=> UDP-N-acetyl-3-(1-carboxyvinyl)-D-glucosamine. Phosphoenolpyruvate + UDP-N-acetyl-alpha-D-glucosamine <=> UDP-N-acetyl-3-(1-carboxyvinyl)-D-glucosamine + Orthophosphate (R00660, EC 2.5.1.7). Catalysed by UDP-N-acetylglucosamine 1-carboxyvinyltransferase: LH23_02905.
6. UDP-N-acetyl-3-(1-carboxyvinyl)-D-glucosamine <=> UDP-N-acetylmuramate. UDP-N-acetylmuramate + NAD+ <=> UDP-N-acetyl-3-(1-carboxyvinyl)-D-glucosamine + NADH + H+ (R03191, EC 1.3.1.98). Catalysed by UDP-N-acetylmuramate dehydrogenase: murB (LH23_06335). Alternatively: UDP-N-acetylmuramate + NADP+ <=> UDP-N-acetyl-3-(1-carboxyvinyl)-D-glucosamine + NADPH + H+ (R03192, EC 1.3.1.98). Catalysed by UDP-N-acetylmuramate dehydrogenase: murB.

Tryptophan biosynthesis, chorismate => tryptophan (module M00023, complete in this genome)
1. Chorismate <=> Anthranilate. Chorismate + Ammonia <=> Anthranilate + Pyruvate + H2O (R00985, EC 4.1.3.27). Catalysed by anthranilate synthase component I: LH23_18200; anthranilate synthase/phosphoribosyltransferase: LH23_18205. Alternatively: Chorismate + L-Glutamine <=> Anthranilate + Pyruvate + L-Glutamate (R00986, EC 4.1.3.27). Catalysed by anthranilate synthase component I: LH23_18200; anthranilate synthase/phosphoribosyltransferase: LH23_18205.
2. Anthranilate <=> N-(5-Phospho-D-ribosyl)anthranilate. N-(5-Phospho-D-ribosyl)anthranilate + Diphosphate <=> Anthranilate + 5-Phospho-alpha-D-ribose 1-diphosphate (R01073, EC 2.4.2.18). Catalysed by anthranilate synthase/phosphoribosyltransferase: LH23_18205.
3. N-(5-Phospho-D-ribosyl)anthranilate <=> 1-(2-Carboxyphenylamino)-1-deoxy-D-ribulose 5-phosphate (R03509, EC 5.3.1.24). Catalysed by indole-3-glycerol phosphate synthase / phosphoribosylanthranilate isomerase: LH23_18210.
4. 1-(2-Carboxyphenylamino)-1-deoxy-D-ribulose 5-phosphate <=> Indoleglycerol phosphate. 1-(2-Carboxyphenylamino)-1-deoxy-D-ribulose 5-phosphate <=> Indoleglycerol phosphate + CO2 + H2O (R03508, EC 4.1.1.48). Catalysed by indole-3-glycerol phosphate synthase: trpC (LH23_08305); indole-3-glycerol phosphate synthase / phosphoribosylanthranilate isomerase: LH23_18210.
5. Indoleglycerol phosphate <=> L-Tryptophan. L-Serine + Indoleglycerol phosphate <=> L-Tryptophan + D-Glyceraldehyde 3-phosphate + H2O (R02722, EC 4.2.1.20). Catalysed by tryptophan synthase alpha chain: LH23_18220; tryptophan synthase beta chain: LH23_18215.

De novo pyrimidine biosynthesis, glutamine (+ PRPP) => UMP (module M00051, complete in this genome)
1. L-Glutamine <=> Carbamoyl phosphate. 2 ATP + L-Glutamine + HCO3- + H2O <=> 2 ADP + Orthophosphate + L-Glutamate + Carbamoyl phosphate (R00575, EC 6.3.5.5). Catalysed by carbamoyl-phosphate synthase large subunit: carB (LH23_08745), LH23_19700; carbamoyl-phosphate synthase small subunit: LH23_08740.
2. Carbamoyl phosphate <=> N-Carbamoyl-L-aspartate. Carbamoyl phosphate + L-Aspartate <=> Orthophosphate + N-Carbamoyl-L-aspartate (R01397, EC 2.1.3.2). Catalysed by aspartate carbamoyltransferase catalytic subunit: LH23_02645; aspartate carbamoyltransferase regulatory subunit: LH23_02650.
3. N-Carbamoyl-L-aspartate <=> (S)-Dihydroorotate. (S)-Dihydroorotate + H2O <=> N-Carbamoyl-L-aspartate (R01993, EC 3.5.2.3). Catalysed by dihydroorotase: LH23_07435, LH23_13230, LH23_13550.
4. (S)-Dihydroorotate <=> Orotate. (S)-Dihydroorotate + Quinone <=> Orotate + Hydroquinone (R01868, EC 1.3.5.2). Catalysed by dihydroorotate dehydrogenase: LH23_12905.
5. Orotate + 5-Phospho-alpha-D-ribose 1-diphosphate <=> Orotidine 5'-phosphate. Orotidine 5'-phosphate + Diphosphate <=> Orotate + 5-Phospho-alpha-D-ribose 1-diphosphate (R01870, EC 2.4.2.10). Catalysed by orotate phosphoribosyltransferase: pyrE (LH23_05525).
6. Orotidine 5'-phosphate <=> UMP. Orotidine 5'-phosphate <=> UMP + CO2 (R00965, EC 4.1.1.23). Catalysed by orotidine-5'-phosphate decarboxylase: LH23_18110.

Glyoxylate cycle (module M00012, complete in this genome)
1. Acetyl-CoA + Oxaloacetate <=> Citrate. Reaction R00351 (gltA), as in step 1 of module M00009.
2. Citrate <=> cis-Aconitate. Reaction R01325 (LH23_18135, LH23_09080), as in step 2 of module M00009.
3. cis-Aconitate <=> Isocitrate. Reaction R01900 (LH23_18135, LH23_09080), as in step 2 of module M00009.
4. Isocitrate <=> Glyoxylate. Isocitrate <=> Succinate + Glyoxylate (R00479, EC 4.1.3.1). Catalysed by isocitrate/methylisocitrate lyase: LH23_06540.
5. Acetyl-CoA + Glyoxylate <=> (S)-Malate. (S)-Malate + CoA <=> Acetyl-CoA + H2O + Glyoxylate (R00472, EC 2.3.3.9). Catalysed by malate synthase: LH23_06535.
6. (S)-Malate <=> Oxaloacetate. Reaction R00342 (LH23_03080), as in step 10 of module M00009.

Und-P-alpha-L-Ara4N biosynthesis, UDP-Glc => UDP-L-Ara4FN => Und-P-alpha-L-Ara4N (module M00761, complete in this genome)
1. UDP-glucose <=> UDP-glucuronate. UDP-glucose + H2O + 2 NAD+ <=> UDP-glucuronate + 2 NADH + 2 H+ (R00286, EC 1.1.1.22). Catalysed by UDPglucose 6-dehydrogenase: LH23_18445.
2. UDP-glucuronate <=> UDP-L-Ara4O. UDP-glucuronate + NAD+ <=> UDP-L-Ara4O + CO2 + NADH + H+ (R07658, EC 1.1.1.305). Catalysed by UDP-4-amino-4-deoxy-L-arabinose formyltransferase / UDP-glucuronic acid dehydrogenase (UDP-4-keto-hexauronic acid decarboxylating): LH23_15425.
3. UDP-L-Ara4O <=> UDP-L-Ara4N. UDP-L-Ara4O + L-Glutamate <=> UDP-L-Ara4N + 2-Oxoglutarate (R07659, EC 2.6.1.87). Catalysed by UDP-4-amino-4-deoxy-L-arabinose-oxoglutarate aminotransferase: LH23_15415.
4. UDP-L-Ara4N <=> UDP-L-Ara4FN. 10-Formyltetrahydrofolate + UDP-L-Ara4N <=> Tetrahydrofolate + UDP-L-Ara4FN (R07660, EC 2.1.2.13). Catalysed by UDP-4-amino-4-deoxy-L-arabinose formyltransferase / UDP-glucuronic acid dehydrogenase (UDP-4-keto-hexauronic acid decarboxylating): LH23_15425.
5. UDP-L-Ara4FN <=> Undecaprenyl phosphate alpha-L-Ara4FN. UDP-L-Ara4FN + di-trans,poly-cis-Undecaprenyl phosphate <=> Undecaprenyl phosphate alpha-L-Ara4FN + UDP (R07661, EC 2.4.2.53). Catalysed by undecaprenyl-phosphate 4-deoxy-4-formamido-L-arabinose transferase: LH23_15420.
6. Undecaprenyl phosphate alpha-L-Ara4FN <=> Undecaprenyl phosphate alpha-L-Ara4N. Undecaprenyl phosphate alpha-L-Ara4FN + H2O <=> Undecaprenyl phosphate alpha-L-Ara4N + Formate (R07662, EC 3.5.1.-). Catalysed by undecaprenyl phosphate-alpha-L-ara4FN deformylase: LH23_15430.

Pyrimidine deoxyribonucleotide biosynthesis, UDP => dTTP (module M00938, complete in this genome)
1. UDP <=> dUDP. Reaction R02018 (LH23_00725, LH23_21445, LH23_00730, LH23_21450), as in step 7 of module M00053.
2. dUDP <=> dUTP. Reaction R02331 (LH23_23195), as in step 8 of module M00053.
3. dUTP <=> dUMP. dUTP + H2O <=> dUMP + Diphosphate (R02100, EC 3.6.1.23). Catalysed by dUTP diphosphatase: LH23_05535.
4. dUMP <=> dTMP. dUMP + 5,10-Methylenetetrahydrofolate <=> Dihydrofolate + dTMP (R02101, EC 2.1.1.45). Catalysed by thymidylate synthase: LH23_01345.
5. dTMP <=> dTDP. ATP + dTMP <=> ADP + dTDP (R02094, EC 2.7.4.9). Catalysed by dTMP kinase: LH23_13740.
6. dTDP <=> dTTP. ATP + dTDP <=> ADP + dTTP (R02093, EC 2.7.4.6). Catalysed by nucleoside-diphosphate kinase: LH23_23195.

Ornithine biosynthesis, glutamate => ornithine (module M00028, complete in this genome)
1. L-Glutamate <=> N-Acetyl-L-glutamate. Acetyl-CoA + L-Glutamate <=> CoA + N-Acetyl-L-glutamate (R00259, EC 2.3.1.1). Catalysed by amino-acid N-acetyltransferase: LH23_01305.
2. N-Acetyl-L-glutamate <=> N-Acetyl-L-glutamate 5-phosphate. ATP + N-Acetyl-L-glutamate <=> ADP + N-Acetyl-L-glutamate 5-phosphate (R02649, EC 2.7.2.8). Catalysed by acetylglutamate kinase: LH23_05840.
3. N-Acetyl-L-glutamate 5-phosphate <=> N-Acetyl-L-glutamate 5-semialdehyde. N-Acetyl-L-glutamate 5-semialdehyde + Orthophosphate + NADP+ <=> N-Acetyl-L-glutamate 5-phosphate + NADPH + H+ (R03443, EC 1.2.1.38). Catalysed by N-acetyl-gamma-glutamyl-phosphate reductase: LH23_05835.
4. N-Acetyl-L-glutamate 5-semialdehyde <=> N-Acetylornithine. N-Acetylornithine + 2-Oxoglutarate <=> N-Acetyl-L-glutamate 5-semialdehyde + L-Glutamate (R02283, EC 2.6.1.11). Catalysed by acetylornithine/N-succinyldiaminopimelate aminotransferase: argD.
5. N-Acetylornithine <=> L-Ornithine. N-Acetylornithine + H2O <=> Acetate + L-Ornithine (R00669, EC 3.5.1.16). Catalysed by acetylornithine deacetylase: LH23_05830, LH23_20000.

Guanine ribonucleotide biosynthesis, IMP => GDP,GTP (module M00050, complete in this genome)
1. IMP <=> Xanthosine 5'-phosphate. IMP + NAD+ + H2O <=> Xanthosine 5'-phosphate + NADH + H+ (R01130, EC 1.1.1.205). Catalysed by IMP dehydrogenase: LH23_23115.
2. Xanthosine 5'-phosphate <=> GMP. ATP + Xanthosine 5'-phosphate + Ammonia <=> AMP + Diphosphate + GMP (R01230, EC 6.3.5.2). Catalysed by GMP synthase (glutamine-hydrolysing): guaA (LH23_23110). Alternatively: ATP + Xanthosine 5'-phosphate + L-Glutamine + H2O <=> AMP + Diphosphate + GMP + L-Glutamate (R01231, EC 6.3.5.2). Catalysed by GMP synthase (glutamine-hydrolysing): guaA.
3. GMP <=> GDP. ATP + GMP <=> ADP + GDP (R00332, EC 2.7.4.8). Catalysed by guanylate kinase: LH23_05495.
4. GDP <=> GTP. ATP + GDP <=> ADP + GTP (R00330, EC 2.7.4.6). Catalysed by nucleoside-diphosphate kinase: LH23_23195.

Pyrimidine ribonucleotide biosynthesis, UMP => UDP/UTP,CDP/CTP (module M00052, complete in this genome)
1. UMP <=> UDP. ATP + UMP <=> ADP + UDP (R00158, EC 2.7.4.22). Catalysed by uridylate kinase: LH23_09280.
2. UDP <=> UTP. ATP + UDP <=> ADP + UTP (R00156, EC 2.7.4.6). Catalysed by nucleoside-diphosphate kinase: LH23_23195.
3. UTP <=> CTP. ATP + UTP + Ammonia <=> ADP + Orthophosphate + CTP (R00571, EC 6.3.4.2). Catalysed by CTP synthase: pyrG (LH23_01150). Alternatively: ATP + UTP + L-Glutamine + H2O <=> ADP + Orthophosphate + CTP + L-Glutamate (R00573, EC 6.3.4.2). Catalysed by CTP synthase: pyrG.
4. CTP <=> CDP. ATP + CDP <=> ADP + CTP (R00570, EC 2.7.4.6). Catalysed by nucleoside-diphosphate kinase: LH23_23195.

GABA biosynthesis, prokaryotes, putrescine => GABA (module M00136, complete in this genome)
1. Putrescine <=> gamma-L-Glutamylputrescine. ATP + L-Glutamate + Putrescine <=> ADP + Orthophosphate + gamma-L-Glutamylputrescine (R07414, EC 6.3.1.11). Catalysed by gamma-glutamylputrescine synthase: LH23_12125, LH23_20340.
2. gamma-L-Glutamylputrescine <=> gamma-Glutamyl-gamma-aminobutyraldehyde. gamma-L-Glutamylputrescine + H2O + Oxygen <=> gamma-Glutamyl-gamma-aminobutyraldehyde + Ammonia + Hydrogen peroxide (R07415, EC 1.4.3.-). Catalysed by gamma-glutamylputrescine oxidase: LH23_20360.
3. gamma-Glutamyl-gamma-aminobutyraldehyde <=> 4-(L-gamma-Glutamylamino)butanoate. gamma-Glutamyl-gamma-aminobutyraldehyde + NAD+ + H2O <=> 4-(L-gamma-Glutamylamino)butanoate + NADH + H+ (R07417, EC 1.2.1.99). Catalysed by 4-(gamma-glutamylamino)butanal dehydrogenase: LH23_20355. Alternatively: gamma-Glutamyl-gamma-aminobutyraldehyde + NADP+ + H2O <=> 4-(L-gamma-Glutamylamino)butanoate + NADPH + H+ (R07418, EC 1.2.1.99). Catalysed by 4-(gamma-glutamylamino)butanal dehydrogenase: LH23_20355.
4. 4-(L-gamma-Glutamylamino)butanoate <=> 4-Aminobutanoate. 4-(L-gamma-Glutamylamino)butanoate + H2O <=> 4-Aminobutanoate + L-Glutamate (R07419, EC 3.5.1.94). Catalysed by gamma-glutamyl-gamma-aminobutyrate hydrolase: LH23_20345.

ADP-LDmanHep biosynthesis, sedoheptulose-7P => ADP-LDmanHep (module M00064, complete in this genome)
1. Sedoheptulose 7-phosphate <=> D-glycero-beta-D-manno-Heptose 7-phosphate (R05645, EC 5.3.1.28). Catalysed by D-sedoheptulose 7-phosphate isomerase: gmhA (LH23_09585).
